One subsystem of bin_026 (David-Lee86/min-com-choc), a genome-scale metabolic model of an organism or community that the file does not name: 4 reactions and 3 genes.

1. Uroporphyrinogen-III carboxy-lyase
   uroporphyrinogen-III + 4 H+ → coproporphyrinogen III + 4 CO2  (cytosol)

2. Coproporphyrinogen:oxygen oxidoreductase(decarboxylating)
   coproporphyrinogen III + dioxygen + 2 H+ → protoporphyrinogen IX + 2 CO2 + 2 H2O  (cytosol)
   Genes: bin_026_contig281_15815_16714_+

3. Protoporphyrinogen-IX:oxygen oxidoreductase
   protoporphyrinogen IX + 3 dioxygen → protoporphyrin IX + 3 hydrogen peroxide  (cytosol)

4. Protoporphyrin ferro-lyase
   protoporphyrin IX + Fe2+ → protoheme + 2 H+  (cytosol)
   Genes: (bin_026_contig171_11795_11995_+) or (bin_026_contig145_4766_5302_-)

Genes: bin_026_contig171_11795_11995_+, bin_026_contig145_4766_5302_-, bin_026_contig281_15815_16714_+

Subsystem: heme b biosynthesis I (aerobic)